glucosinolate biosynthesis from phenylalanine in Stanieria cyanosphaera
Subsystem of Stanieria-Cyanosphaera (paromita98/RECONSTRUCTION-OF-GENOME-SCALE-METABOLIC-MODEL), a genome-scale metabolic model of Stanieria cyanosphaera. It holds 7 reactions and 1 gene.

1. L-Cysteine hydrogen-sulfide-lyase (deaminating; pyruvate-forming), EC 4.4.1.1, 4.4.1.28
   H2O + L-Cysteine → H+ + Pyruvate + NH3 + H2S  (cytosol)
   Genes: NC_019748_1_4295754_4296686
   KEGG R00782; MetaNetX MNXR96994

2. L-Cystine L-Cysteine-lyase (deaminating), EC 4.4.1.13, 4.4.1.6, 4.4.1.8
   H2O + L-Cystine ⇌ Pyruvate + NH3 + Thiocysteine  (cytosol)
   KEGG R02408; MetaNetX MNXR96943

3. Cystathionine L-homocysteine-lyase (deaminating), EC 4.4.1.13, 4.4.1.6, 4.4.1.8
   H2O + Cystathionine → Pyruvate + NH3 + Homocysteine  (cytosol)

4. Selenocystathionine L-homocysteine-lyase (deaminating), EC 4.4.1.13, 4.4.1.6, 4.4.1.8
   H2O + Selenocystathionine → Pyruvate + NH3 + Selenohomocysteine  (cytosol)
   KEGG R04941; MetaNetX MNXR104316

5. S-Alkyl-L-cysteine alkylthiol-lyase (deaminating), EC 4.4.1.13, 4.4.1.6, 4.4.1.8
   H2O + H+ + S-Alkyl-L-cysteine → Pyruvate + NH3 + Alkyl thiol  (cytosol)
   KEGG R02953; MetaNetX MNXR107849

6. RS-CH2-CH(NH3+)COO- thiol-lyase (deaminating), EC 4.4.1.13, 4.4.1.6, 4.4.1.8
   H2O + H+ + S-Aryl-L-cysteine → Pyruvate + NH3 + RSH  (cytosol)
   KEGG R03528; MetaNetX MNXR108231

7. L-cystathionine L-homocysteine-lyase (deaminating; pyruvate-forming), EC 4.4.1.13, 4.4.1.6, 4.4.1.8
   H2O + (2R)-2-azaniumyl-4-{[(2R)-2-azaniumyl-2-carboxylatoethyl]sulfanyl}butanoate → Pyruvate + NH3 + Homocysteine  (cytosol)